LPL_RA10 (Devlin-Moyer/macaw): UMP biosynthesis II
Organism: Lactiplantibacillus plantarum WCFS1
5 reactions and 10 genes.

1. carbamoyl phosphate synthase;carbamoyl-phosphate synthetase;glutamine-dependent carbamoyl-phosphate synthase;carbamoyl-phosphate synthase (glutamine-hydrolysing);carbamoyl phosphate synthetase (CARBPSYN-RXN), EC 6.3.5.5
   2 ATP + L-glutamine + hydrogencarbonate + H2O => 2 ADP + carbamoyl phosphate + L-glutamate + 2 H+ + phosphate  (system)
   Genes: lp_0526 or lp_0527 or lp_1783 or lp_1784 or lp_2700 or lp_2701

2. aspartate carbamoyltransferase;aspartate transcarbamylase (ASPCARBTRANS-RXN), EC 2.1.3.2
   carbamoyl phosphate + L-aspartate <=> N-carbamoyl-L-aspartate + H+ + phosphate  (system)
   Genes: lp_2703

3. dihydrooratase;dihydroorotase (DIHYDROOROT-RXN), EC 3.5.2.3
   (S)-dihydroorotate + H2O <=> N-carbamoyl-L-aspartate + H+  (system)
   Genes: lp_2702

4. orotidine 5'-phosphate decarboxylase;orotidine-5'-phosphate decarboxylase (OROTPDECARB-RXN), EC 4.1.1.23
   orotidine 5'-phosphate + H+ => CO2 + UMP  (system)
   Genes: lp_2698

5. orotate phosphoribosyltransferase (OROPRIBTRANS-RXN), EC 2.4.2.10
   orotidine 5'-phosphate + diphosphate <=> orotate + 5-phospho-alpha-D-ribose 1-diphosphate  (system)
   Genes: lp_2697